One subsystem of E. coli iJR904 (bioasp/meneco-pp), a genome-scale metabolic model of an organism or community that the file does not name: 12 reactions.
The model file names no subsystems; reactions are grouped by the subsystem or pathway that their identifiers have in BiGG, VMH, KEGG or MetaCyc, so a group may be only a fragment of its pathway.

1. Murein crosslinking transpeptidase 1A:(A2pm->D-ala) (periplasm)
   Two linked disacharide pentapeptide murein units (uncrosslinked, middle of chain) → Two disacharide linked murein units, pentapeptide crosslinked tetrapeptide (A2pm->D-ala) (middle of chain) + ala-D  (periplasm)

2. Murein D,D-carboxypeptidase (murein5px4p) (periplasm), EC 3.4.16.4
   H2O + Two disacharide linked murein units, pentapeptide crosslinked tetrapeptide (A2pm->D-ala) (middle of chain) → Two disacharide linked murein units, tetrapeptide corsslinked tetrapeptide (A2pm->D-ala) (middle of chain) + ala-D  (periplasm)

3. Murein crosslinking transpeptidase 1B:(A2pm->A2pm) (periplasm)
   Two linked disacharide pentapeptide murein units (uncrosslinked, middle of chain) → D-Alanyl-D-alanine + Two disacharide linked murein units, pentapeptide corsslinked tripeptide (A2pm->A2pm) (middle of chain)  (periplasm)

4. Murein L,D-carboxypeptidase (murein5px3p) (periplasm), EC 3.4.17.13
   H2O + Two disacharide linked murein units, pentapeptide corsslinked tripeptide (A2pm->A2pm) (middle of chain) → D-Alanyl-D-alanine + Two disacharide linked murein units, tripeptide crosslinked tripeptide (A2pm->A2pm) (middle of chain)  (periplasm)

5. Murein D,D-carboxypeptidase (murein5p5p) (periplasm), EC 3.4.16.4
   H2O + Two linked disacharide pentapeptide murein units (uncrosslinked, middle of chain) → Two linked disacharide pentapeptide and tetrapeptide murein units (uncrosslinked, middle of chain) + ala-D  (periplasm)

6. Murein D,D-carboxypeptidase (murein5p4p) (periplasm), EC 3.4.16.4
   H2O + Two linked disacharide pentapeptide and tetrapeptide murein units (uncrosslinked, middle of chain) → Two linked disacharide tetrapeptide murein units (uncrosslinked, middle of chain) + ala-D  (periplasm)

7. Murein L,D-carboxypeptidase (murein4p4p) (periplasm), EC 3.4.17.13
   H2O + Two linked disacharide tetrapeptide murein units (uncrosslinked, middle of chain) → Two linked disacharide tetrapeptide and tripeptide murein units (uncrosslinked, middle of chain) + ala-D  (periplasm)

8. Murein L,D-carboxypeptidase (murein5p5p) (periplasm), EC 3.4.17.13
   H2O + Two linked disacharide pentapeptide murein units (uncrosslinked, middle of chain) → D-Alanyl-D-alanine + Two linked disacharide pentapeptide and tripeptide murein units (uncrosslinked, middle of chain)  (periplasm)

9. Murein D,D-carboxypeptidase (murein5p3p) (periplasm), EC 3.4.16.4
   H2O + Two linked disacharide pentapeptide and tripeptide murein units (uncrosslinked, middle of chain) → Two linked disacharide tetrapeptide and tripeptide murein units (uncrosslinked, middle of chain) + ala-D  (periplasm)

10. Murein polymerizing transglycosylase 2 (three linked units)
   Undecaprenyl-diphospho-N-acetylmuramoyl-(N-acetylglucosamine)-L-ala-D-glu-meso-2,6-diaminopimeloyl-D-ala-D-ala [cytosol] + Two linked disacharide pentapeptide murein units (uncrosslinked, middle of chain) [periplasm] → Three linked disacharide pentapeptide murein units (uncrosslinked, middle of chain) [periplasm] + H+ [cytosol] + Undecaprenyl diphosphate [cytosol]

11. Murein crosslinking transpeptidase 1A:(A2pm->D-ala) (periplasm)
   Three linked disacharide pentapeptide murein units (uncrosslinked, middle of chain) → Three disacharide linked murein units (pentapeptide crosslinked tetrapeptide (A2pm->D-ala) tetrapeptide corsslinked tetrapeptide (A2pm->D-ala)) (middle of chain) + 2 ala-D  (periplasm)

12. Murein D,D-carboxypeptidase (murein5px4px4p) (periplasm), EC 3.4.16.4
   H2O + Three disacharide linked murein units (pentapeptide crosslinked tetrapeptide (A2pm->D-ala) tetrapeptide corsslinked tetrapeptide (A2pm->D-ala)) (middle of chain) → Three disacharide linked murein units (tetrapeptide crosslinked tetrapeptide (A2pm->D-ala) & tetrapeptide corsslinked tetrapeptide (A2pm->D-ala)) (middle of chain) + ala-D  (periplasm)

Subsystem: Murein Biosynthesis